One subsystem of Path2Models BMID000000142321, a genome-scale metabolic model of Enterobacteriaceae bacterium (strain FGI 57): 27 reactions and 68 genes.
The model assigns no subsystems; reactions are grouped by the KEGG pathway of their KEGG reaction, so a group may be only a fragment of its pathway. Arrows are two-way because the pipeline did not curate directions.

1. Succinate:CoA ligase (ADP-forming), EC 6.2.1.4, 6.2.1.5
   ADP + phosphate + succinyl-CoA(5-) <=> CoA + succinate(2-) + ATP  (intracellular)
   Genes: D782_3128 or D782_3129
   KEGG R00405

2. Succinate:(acceptor) oxidoreductase, EC 1.3.5.1, 1.3.99.1
   H(+) + succinate(2-) + FAD <=> H(+) + FADH2 + fumarate(2-)  (intracellular)
   Genes: D782_1666 or D782_3132 or D782_3133 or D782_3134 or D782_3135 or D782_4104 or D782_4105 or D782_4106 or D782_4107
   KEGG R00408

3. (S)-malate hydro-lyase (fumarate-forming), EC 4.2.1.2
   H2O + fumarate(2-) <=> (S)-malate  (intracellular)
   Genes: D782_1664 or D782_2063 or D782_2064
   KEGG R01082

4. (S)-malate:NAD+ oxidoreductase, EC 1.1.1.299, 1.1.1.37, 1.1.1.38
   H(+) + NADH(2-) + oxaloacetate <=> NAD(+) + (S)-malate  (intracellular)
   Genes: D782_0465
   KEGG R00342

5. succinyl-CoA:malate CoA-transferase, EC 2.8.3.-
   succinyl-CoA(5-) + (S)-malate <=> (S)-malyl-CoA + succinate(2-)  (intracellular)
   Genes: D782_3128 or D782_3129
   KEGG R00406

6. (S)-3-Hydroxybutanoyl-CoA:NAD+ oxidoreductase, EC 1.1.1.157, 1.1.1.211, 1.1.1.35
   H(+) + NADH(2-) + acetoacetyl-CoA(4-) <=> (S)-3-hydroxybutanoyl-CoA(4-) + NAD(+)  (intracellular)
   Genes: D782_1326 or D782_4309 or D782_2325
   KEGG R01975

7. (S)-3-Hydroxybutanoyl-CoA hydro-lyase, EC 4.2.1.-, 4.2.1.116, 4.2.1.17, 4.2.1.55
   H2O + crotonoyl-CoA(4-) <=> (S)-3-hydroxybutanoyl-CoA(4-)  (intracellular)
   Genes: D782_1326 or D782_2327 or D782_4309
   KEGG R03026

8. 5-methyltetrahydrofolate:NAD+ oxidoreductase, EC 1.5.1.20
   H(+) + NADH(2-) + (6R)-5,10-methylenetetrahydrofolate <=> 5-methyltetrahydrofolate(2-) + NAD(+)  (intracellular)
   Genes: D782_4417
   KEGG R07168

9. isocitrate hydro-lyase (cis-aconitate-forming), EC 4.2.1.3
   H2O + cis-aconitate(3-) <=> isocitrate(3-)  (intracellular)
   Genes: D782_2428 or D782_3751
   KEGG R01900

10. Isocitrate:NADP+ oxidoreductase (decarboxylating), EC 1.1.1.42
   CO(2) + 2-oxoglutarate + NADPH <=> NADP(+) + isocitrate(3-)  (intracellular)
   Genes: D782_2617
   KEGG R00267

11. 3-hydroxypropionate:NADP+ oxidoreductase, EC 1.1.1.-, 1.1.1.298
   H(+) + 3-oxopropanoate + NADPH <=> NADP(+) + 3-hydroxypropanoate  (intracellular)
   Genes: D782_2216
   KEGG R09289

12. 5,10-methylenetetrahydrofolate:NADP+ oxidoreductase, EC 1.5.1.5
   (6R)-5,10-methylenetetrahydrofolate + NADP(+) <=> (6R)-5,10-methenyltetrahydrofolate + NADPH  (intracellular)
   Genes: D782_3305
   KEGG R01220

13. 5,10-Methenyltetrahydrofolate 5-hydrolase (decyclizing), EC 3.5.4.9, 6.3.4.3
   H2O + (6R)-5,10-methenyltetrahydrofolate <=> H(+) + 10-formyltetrahydrofolate(2-)  (intracellular)
   Genes: D782_3305
   KEGG R01655

14. Formate:tetrahydrofolate ligase (ADP-forming), EC 3.5.4.9, 6.3.4.3
   ATP + formate + (6S)-5,6,7,8-tetrahydrofolate <=> 10-formyltetrahydrofolate(2-) + ADP + phosphate  (intracellular)
   Genes: D782_1173 or D782_1791 or D782_4266
   KEGG R00943

15. formate:NADP+ oxidoreductase, EC 1.2.1.2, 1.2.1.43
   formate + NADP(+) <=> CO(2) + NADPH  (intracellular)
   Genes: D782_0987 or D782_2136 or D782_2137 or D782_2138 or D782_4183 or D782_4184 or D782_4465 or D782_4466 or D782_4467 or D782_4468
   KEGG R00134

16. phosphate:oxaloacetate carboxy-lyase (adding phosphate;phosphoenolpyruvate-forming), EC 4.1.1.31
   H(+) + oxaloacetate + phosphate <=> CO(2) + H2O + phosphoenolpyruvate  (intracellular)
   Genes: D782_4406 or D782_0314
   KEGG R00345

17. pyruvate:ferredoxin 2-oxidoreductase (CoA-acetylating), EC 1.2.7.-, 1.2.7.1
   H(+) + CO(2) + reduced ferredoxin + acetyl-CoA(4-) <=> CoA + oxidized ferredoxin + pyruvate  (intracellular)
   Genes: D782_0578 or D782_0965 or D782_2909 or D782_2994 or D782_3573 or D782_3754 or D782_3755 or D782_3756 or D782_2359
   KEGG R01196

18. 2-oxoglutarate:ferredoxin oxidoreductase (decarboxylating), EC 1.2.7.3
   2 H(+) + CO(2) + 2 reduced ferredoxin + succinyl-CoA(5-) <=> CoA + 2 oxidized ferredoxin + 2-oxoglutarate  (intracellular)
   Genes: D782_3130 or D782_3131 or D782_3754
   KEGG R01197

19. ATP:pyruvate,water phosphotransferase, EC 2.7.9.2
   H2O + pyruvate + ATP <=> 2 H(+) + AMP + phosphoenolpyruvate + phosphate  (intracellular)
   Genes: D782_1955 or D782_1786 or D782_1971
   KEGG R00199

20. citrate hydro-lyase (cis-aconitate-forming), EC 4.2.1.3, 4.2.1.4
   H2O + cis-aconitate(3-) <=> citrate  (intracellular)
   Genes: D782_2428 or D782_3751
   KEGG R01325

21. acetyl-CoA:oxaloacetate C-acetyltransferase [(pro-S)-carboxymethyl-forming, ADP-phosphorylating], EC 2.3.3.8, 4.1.3.6
   CoA + citrate + ATP <=> acetyl-CoA(4-) + oxaloacetate + ADP + phosphate  (intracellular)
   Genes: D782_2264 or D782_3136 or D782_0732 or D782_0733 or D782_0734
   KEGG R00352

22. Acetate:CoA ligase (AMP-forming), EC 6.2.1.1
   diphosphate(3-) + AMP + acetyl-CoA(4-) <=> CoA + acetate + ATP  (intracellular)
   Genes: D782_4186
   KEGG R00235

23. ATP:acetate phosphotransferase, EC 2.7.2.1, 2.7.2.15
   acetyl phosphate(2-) + ADP <=> acetate + ATP  (intracellular)
   Genes: D782_1375
   KEGG R00315

24. Acetyl-CoA:acetyl-CoA C-acetyltransferase, EC 2.3.1.16, 2.3.1.9
   CoA + acetoacetyl-CoA(4-) <=> 2 acetyl-CoA(4-)  (intracellular)
   Genes: D782_0858
   KEGG R00238

25. acetyl-CoA:phosphate acetyltransferase, EC 2.3.1.8
   CoA + acetyl phosphate(2-) <=> acetyl-CoA(4-) + phosphate  (intracellular)
   Genes: D782_1374 or D782_1205
   KEGG R00230

26. Acetyl-CoA:carbon-dioxide ligase (ADP-forming), EC 6.4.1.2
   H(+) + malonyl-CoA(5-) + ADP + phosphate <=> acetyl-CoA(4-) + ATP + bicarbonate  (intracellular)
   Genes: D782_0442 or D782_0443 or D782_1347 or D782_3686
   KEGG R00742

27. 3-Hydroxypropionyl-CoA hydro-lyase, EC 4.2.1.116, 4.2.1.17
   H2O + acryloyl-CoA(4-) <=> 3-hydroxypropanoyl-CoA(4-)  (intracellular)
   Genes: D782_1326 or D782_2327 or D782_4309
   KEGG R03045

Subsystem: Carbon fixation pathways in prokaryotes